Pyrimidine metabolism in Meiothermus taiwanensis
Subsystem of 172827.0 (lanl/friendlyNets), a genome-scale metabolic model of Meiothermus taiwanensis. It holds 61 reactions and 32 genes.
The model file names no subsystems; reactions are grouped by the subsystem or pathway that their identifiers have in BiGG, VMH, KEGG or MetaCyc, so a group may be only a fragment of its pathway.

1. ATP:CMP phosphotransferase (rxn00364_c0), EC 2.7.4.14, 2.7.4.25
   ATP + CMP + H+ <=> ADP + CDP  (cytosol)
   Genes: WP_063843347.1

2. 2'-Deoxycytidine diphosphate:oxidized-thioredoxin 2'-oxidoreductase (rxn06076_c0), EC 1.17.4.1
   CDP + trdrd => H2O + dCDP + trdox  (cytosol)
   Genes: WP_027887209.1 and WP_027887207.1

3. ATP:dCDP phosphotransferase (rxn01673_c0), EC 2.7.4.6
   dCDP + ATP <=> dCTP + ADP  (cytosol)
   Genes: WP_027888624.1

4. dCTP:cytidine 5'-phosphotransferase (rxn01705_c0), EC 2.7.1.48
   Cytidine + dCTP <=> CMP + H+ + dCDP  (cytosol)
   Genes: WP_027888691.1

5. ATP:dCMP phosphotransferase (rxn01219_c0), EC 2.7.4.14, 2.7.4.25
   dCMP + ATP + H+ <=> ADP + dCDP  (cytosol)
   Genes: WP_063843347.1

6. dCTP:uridine 5'-phosphotransferase (rxn01674_c0), EC 2.7.1.48
   Uridine + dCTP <=> H+ + UMP + dCDP  (cytosol)
   Genes: WP_027888691.1

7. dATP:uridine 5'-phosphotransferase (rxn01129_c0), EC 2.7.1.48
   dATP + Uridine <=> dADP + H+ + UMP  (cytosol)
   Genes: WP_027888691.1

8. Uridine 5'-monophosphate phosphohydrolase (rxn00708_c0), EC 3.1.3.5
   H2O + UMP => Phosphate + Uridine  (cytosol)
   Genes: WP_027886450.1 or WP_027887813.1 or WP_027887943.1 or WP_036196969.1

9. dTTP:uridine 5'-phosphotransferase (rxn01516_c0), EC 2.7.1.48
   TTP + Uridine => dTDP + H+ + UMP  (cytosol)
   Genes: WP_027888691.1

10. dGTP:uridine 5'-phosphotransferase (rxn01370_c0), EC 2.7.1.48
   dGTP + Uridine <=> H+ + UMP + dGDP  (cytosol)
   Genes: WP_027888691.1

11. dUTP:uridine 5'-phosphotransferase (rxn01679_c0), EC 2.7.1.48
   Uridine + dUTP <=> H+ + UMP + dUDP  (cytosol)
   Genes: WP_027888691.1

12. ITP:uridine 5'-phosphotransferase (rxn00715_c0), EC 2.7.1.48
   ITP + Uridine <=> H+ + IDP + UMP  (cytosol)
   Genes: WP_027888691.1

13. ITP:cytidine 5'-phosphotransferase (rxn00707_c0), EC 2.7.1.48
   ITP + Cytidine <=> IDP + CMP + H+  (cytosol)
   Genes: WP_027888691.1

14. ATP:UMP phosphotransferase (rxn00119_c0), EC 2.7.4.14, 2.7.4.22, 2.7.4.4
   ATP + H+ + UMP => ADP + UDP  (cytosol)

15. dUTP:cytidine 5'-phosphotransferase (rxn01706_c0), EC 2.7.1.48
   dUTP + Cytidine <=> dUDP + CMP + H+  (cytosol)
   Genes: WP_027888691.1

16. ATP:dUDP phosphotransferase (rxn01678_c0), EC 2.7.4.6
   ATP + dUDP <=> ADP + dUTP  (cytosol)
   Genes: WP_027888624.1

17. ATP:dUMP phosphotransferase (rxn01517_c0), EC 2.7.4.4, 2.7.4.9
   ATP + H+ + dUMP <=> ADP + dUDP  (cytosol)
   Genes: WP_027887412.1

18. dGTP:cytidine 5'-phosphotransferase (rxn01510_c0), EC 2.7.1.48
   dGTP + Cytidine <=> CMP + H+ + dGDP  (cytosol)
   Genes: WP_027888691.1

19. ATP:dTDP phosphotransferase (rxn01512_c0), EC 2.7.4.6
   ATP + dTDP <=> ADP + TTP  (cytosol)
   Genes: WP_027888624.1

20. dTTP:cytidine 5'-phosphotransferase (rxn01515_c0), EC 2.7.1.48
   TTP + Cytidine => CMP + H+ + dTDP  (cytosol)
   Genes: WP_027888691.1

21. ATP:dTMP phosphotransferase (rxn01513_c0), EC 2.7.4.12, 2.7.4.13, 2.7.4.9
   ATP + H+ + dTMP <=> ADP + dTDP  (cytosol)
   Genes: WP_027887412.1

22. UTP:uridine 5'-phosphotransferase (rxn00712_c0), EC 2.7.1.48
   UTP + Uridine => UDP + H+ + UMP  (cytosol)
   Genes: WP_027888691.1

23. Uridine ribohydrolase (rxn00797_c0), EC 3.2.2.3, 3.2.2.8
   H2O + Uridine <=> Uracil + D-Ribose  (cytosol)
   Genes: WP_027886636.1

24. 5,6-Dihydrouracil:NAD+ oxidoreductase (rxn00719_c0), EC 1.3.1.1
   Hydrouracil + NAD <=> Uracil + NADH + H+  (cytosol)
   Genes: WP_027888819.1 or WP_223299630.1

25. UMP:diphosphate phospho-alpha-D-ribosyltransferase (rxn00711_c0), EC 2.4.2.9
   Uracil + PRPP => PPi + H+ + UMP  (cytosol)
   Genes: WP_013013042.1 and WP_027887530.1

26. Uridine:phosphate alpha-D-ribosyltransferase (rxn01366_c0), EC 2.4.2.2, 2.4.2.3
   Phosphate + Uridine <=> Uracil + Ribose 1-phosphate  (cytosol)
   Genes: WP_027888230.1

27. deoxyuridine:orthophosphate 2-deoxy-D-ribosyltransferase (rxn01799_c0), EC 2.4.2.1, 2.4.2.23, 2.4.2.3
   Phosphate + Deoxyuridine <=> Uracil + deoxyribose-1-phosphate  (cytosol)
   Genes: WP_027886630.1 or WP_027886725.1

28. Cytidine ribohydrolase (rxn01541_c0), EC 3.2.2.3, 3.2.2.8
   H2O + Cytidine <=> Cytosine + D-Ribose  (cytosol)
   Genes: WP_027886636.1

29. GTP:uridine 5'-phosphotransferase (rxn00713_c0), EC 2.7.1.48
   GTP + Uridine => GDP + H+ + UMP  (cytosol)
   Genes: WP_027888691.1

30. ATP:uridine 5'-phosphotransferase (rxn00709_c0), EC 2.7.1.48
   ATP + Uridine => ADP + H+ + UMP  (cytosol)
   Genes: WP_027888691.1

31. dATP:cytidine 5'-phosphotransferase (rxn01128_c0), EC 2.7.1.48
   dATP + Cytidine <=> CMP + H+ + dADP  (cytosol)
   Genes: WP_027888691.1

32. dCTP aminohydrolase (rxn01672_c0), EC 3.5.4.13
   H2O + H+ + dCTP => NH3 + dUTP  (cytosol)
   Genes: WP_027886535.1

33. NADPH:oxidized-thioredoxin oxidoreductase (rxn05289_c0), EC 1.6.4.5, 1.8.1.9
   NADPH + H+ + trdox <=> NADP + trdrd  (cytosol)
   Genes: WP_027886581.1 or WP_027886542.1 or WP_027888966.1

34. 2'-Deoxyuridine 5'-diphosphate:oxidized-thioredoxin 2'-oxidoreductase (rxn06075_c0), EC 1.17.4.1
   UDP + trdrd => H2O + dUDP + trdox  (cytosol)
   Genes: WP_027887209.1 and WP_027887207.1

35. ATP:CDP phosphotransferase (rxn00409_c0), EC 2.7.4.6
   ATP + CDP <=> ADP + CTP  (cytosol)
   Genes: WP_027888624.1

36. CTP aminohydrolase (rxn00407_c0), EC 3.5.4.13
   H2O + CTP + H+ => NH3 + UTP  (cytosol)
   Genes: WP_027886535.1

37. Uridine triphosphate pyrophosphohydrolase (rxn00463_c0), EC 3.6.1.19, 3.6.1.8
   H2O + UTP => PPi + 2 H+ + UMP  (cytosol)
   Genes: WP_027886432.1

38. UTP:cytidine 5'-phosphotransferase (rxn00368_c0), EC 2.7.1.48
   UTP + Cytidine => UDP + CMP + H+  (cytosol)
   Genes: WP_027888691.1

39. ATP:UDP phosphotransferase (rxn00117_c0), EC 2.7.4.6
   ATP + UDP <=> ADP + UTP  (cytosol)
   Genes: WP_027888624.1

40. CTP diphosphohydrolase (diphosphate-forming) (rxn00367_c0), EC 3.6.1.-, 3.6.1.65, 3.6.1.8
   H2O + CTP => PPi + CMP + 2 H+  (cytosol)
   Genes: WP_027886432.1

41. ATP:2'-deoxy-5-hydroxymethylcytidine-5'-diphosphate phosphotransferase (rxn00107_c0), EC 2.7.4.6
   2'-Deoxy-5-hydroxymethylcytidine-5'-diphosphate + ATP => 2'-Deoxy-5-hydroxymethylcytidine-5'-triphosphate + ADP  (cytosol)
   Genes: WP_027888624.1

42. 2'-Deoxycytidine 5'-monophosphate phosphohydrolase (rxn01218_c0), EC 3.1.3.-, 3.1.3.5
   H2O + dCMP => Deoxycytidine + Phosphate  (cytosol)
   Genes: WP_027886450.1 or WP_036196969.1 or WP_027887813.1 or WP_027887943.1

43. Deoxycytidine aminohydrolase (rxn01800_c0), EC 3.5.4.14, 3.5.4.5
   H2O + H+ + Deoxycytidine => NH3 + Deoxyuridine  (cytosol)
   Genes: WP_027887627.1

44. ATP:deoxyuridine 5'-phosphotransferase (rxn01518_c0), EC 2.7.1.21
   Deoxyuridine + ATP => dUMP + ADP + H+  (cytosol)
   Genes: WP_043982453.1

45. 2'-Deoxyuridine 5'-monophosphate phosphohydrolase (rxn01521_c0), EC 3.1.3.5
   H2O + dUMP => Phosphate + Deoxyuridine  (cytosol)
   Genes: WP_027886450.1 or WP_036196969.1 or WP_027887813.1 or WP_027887943.1 or WP_027887813.1 or WP_027887943.1

46. 5,10-Methylenetetrahydrofolate:dUMP C-methyltransferase (rxn01520_c0), EC 2.1.1.45
   5-10-Methylenetetrahydrofolate + dUMP => dTMP + Dihydrofolate  (cytosol)
   Genes: WP_027887641.1

47. Thymidylate 5'-phosphohydrolase (rxn01145_c0), EC 3.1.3.35, 3.1.3.5
   dTMP + H2O => Thymidine + Phosphate  (cytosol)
   Genes: WP_027886450.1 or WP_036196969.1 or WP_027887813.1 or WP_027887943.1

48. ATP:thymidine 5'-phosphotransferase (rxn01143_c0), EC 2.7.1.21
   ATP + Thymidine => ADP + H+ + dTMP  (cytosol)
   Genes: WP_043982453.1

49. Orotidine-5'-phosphate:diphosphate phospho-alpha-D-ribosyl-transferase (rxn01362_c0), EC 2.4.2.10
   PRPP + Orotate => PPi + H+ + Orotidylic acid  (cytosol)
   Genes: WP_027887365.1

50. orotidine-5'-phosphate carboxy-lyase (UMP-forming) (rxn00710_c0), EC 4.1.1.23
   Orotidylic acid + H+ => UMP + CO2  (cytosol)
   Genes: WP_027888359.1

51. Cytidine-5'-monophosphate phosphohydrolase (rxn00363_c0), EC 3.1.3.5, 3.1.3.91
   H2O + CMP => Phosphate + Cytidine  (cytosol)
   Genes: WP_027886450.1 or WP_036196969.1 or WP_027887813.1 or WP_027887943.1

52. GTP:cytidine 5'-phosphotransferase (rxn00369_c0), EC 2.7.1.-, 2.7.1.48
   GTP + Cytidine => GDP + CMP + H+  (cytosol)
   Genes: WP_027888691.1

53. ATP:cytidine 5'-phosphotransferase (rxn00365_c0), EC 2.7.1.-, 2.7.1.213, 2.7.1.48
   ATP + Cytidine => ADP + CMP + H+  (cytosol)
   Genes: WP_027888691.1

54. Cytidine aminohydrolase (rxn01368_c0), EC 3.5.4.5
   H2O + H+ + Cytidine => NH3 + Uridine  (cytosol)
   Genes: WP_027887627.1

55. hydrogen-carbonate:L-glutamine amido-ligase (ADP-forming, carbamate-phosphorylating) (rxn00414_c0), EC 6.3.5.5
   H2O + 2 ATP + L-Glutamine + H2CO3 => 2 ADP + Phosphate + L-Glutamate + 2 H+ + Carbamoylphosphate  (cytosol)
   Genes: WP_027886500.1

56. Carbamoyl-phosphate:L-aspartate carbamoyltransferase (rxn01018_c0), EC 2.1.3.2
   Carbamoylphosphate + L-Aspartate => N-Carbamoyl-L-aspartate + Phosphate + H+  (cytosol)
   Genes: WP_027887495.1

57. (S)-Dihydroorotate amidohydrolase (rxn01465_c0), EC 3.5.2.3
   H+ + N-Carbamoyl-L-aspartate => H2O + S-Dihydroorotate  (cytosol)

58. 5,6-Dihydrouracil amidohydrolase (rxn01626_c0), EC 3.5.2.2
   H2O + Hydrouracil => H+ + 3-Ureidopropanoate  (cytosol)
   Genes: WP_027888818.1

59. N-Carbamoyl-beta-alanine amidohydrolase (rxn00654_c0), EC 3.5.1.6
   3-Ureidopropanoate + H2O + 2 H+ => NH3 + beta-Alanine + CO2  (cytosol)
   Genes: WP_027888813.1

60. 5,6-Dihydrothymine amidohydrolase (rxn02190_c0), EC 3.5.2.2
   Dihydrothymine + H2O => H+ + 3-Ureidoisobutyrate  (cytosol)
   Genes: WP_027888818.1

61. 3-Ureidoisobutyrate amidohydrolase (rxn03188_c0), EC 3.5.1.6
   3-Ureidoisobutyrate + H2O + 2 H+ => 3-Aminoisobutanoate + CO2 + NH3  (cytosol)
   Genes: WP_027888813.1

Genes: WP_063843347.1, WP_027888624.1, WP_027888813.1, WP_027888691.1, WP_027886450.1, WP_036196969.1, WP_027887813.1, WP_027887943.1, WP_027888359.1, WP_027887365.1, WP_027886432.1, WP_043982453.1, WP_027888819.1, WP_223299630.1, WP_013013042.1, WP_027887530.1, WP_027886636.1, WP_027887495.1, WP_027886535.1, WP_027886500.1, WP_027888230.1, WP_027887412.1, WP_027887627.1, WP_027888818.1, WP_027887209.1, WP_027887207.1, WP_027886630.1, WP_027886725.1, WP_027886581.1, WP_027886542.1, WP_027888966.1, WP_027887641.1